Model Exported from COBRA Toolbox (emilpaulitz/PCM): Plastoquinone biosynthesis
Organism: an organism or community that the file does not name
5 reactions and 10 genes.

1. L-tyrosine:2-oxoglutarate aminotransferase (R00734), EC 2.6.1.1, 2.6.1.9
   alpha-Ketoglutarate, 2-Oxoglutarate + H+, proton + L-Tyrosine <=> Glutamate + 3-(4-Hydroxyphenyl)pyruvate  (chloroplast)
   Genes: AT4G31990 or AT5G11520 or AT1G71920 or AT5G10330 or AT2G22250
   Rhea 15093, 15094; KEGG R00734; MetaNetX MNXR105000

2. 4-hydroxyphenylpyruvate:oxygen oxidoreductase (hydroxylating,decarboxylating); 1.13.11.27 (R02521)
   O2, oxygen + 3-(4-Hydroxyphenyl)pyruvate => CO2, carbon dioxide + Homogentisate  (chloroplast)
   Genes: AT1G06570
   Rhea 16189, 16190; KEGG R02521; MetaNetX MNXR94843

3. all-trans-nonaprenyl-diphosphate:homogentisate nonaprenyltransferase (decarboxylating); 2.5.1.117 (R08782)
   all-trans-Nonaprenyl diphosphate + Homogentisate <=> CO2, carbon dioxide + Diphosphate, Pyrophosphate + 3 H+, proton + 2-Methyl-6-solanyl-1,4-benzoquinol  (chloroplast)
   Genes: AT3G11945
   KEGG R08782; MetaNetX MNXR196180

4. geranylgeranyl-diphosphate:isopentenyl-diphosphate transtransferase (adding 5 isopentenyl units; 2.5.1.85 (R09251)
   3 H+, proton + 5 [PR0101] Isopentenyl_diphosphate + Geranylgeranyl_diphosphate => 5 Diphosphate, Pyrophosphate + all-trans-Nonaprenyl diphosphate  (chloroplast)
   Genes: AT1G17050 or AT1G78510
   Rhea 27594, 27595; KEGG R09251; MetaNetX MNXR112686

5. S-adenosyl-L-methionine:2-methyl-6-solanyl-1,4-benzoquinol C3-methyltransferase (R10709), EC 2.1.1.295
   S-Adenosylmethionine + 2-Methyl-6-solanyl-1,4-benzoquinol => Adenosylhomocysteine + H+, proton + Plastoquinol-9  (chloroplast)
   Genes: AT3G63410
   KEGG R10709; MetaNetX MNXR196387